A KEGG organism pathway
Organism: Lactobacillus apis (Prokaryotes > Bacteria > Bacilli > Lactobacillus)
Projected from a reference pathway through KEGG orthologs, so not all of it need apply to this organism.
Only part of this genome's gene assignments is listed here.

Reactions
- Acetoacetyl-[acp] => (3R)-3-Hydroxybutanoyl-[acyl-carrier protein]. (3R)-3-Hydroxybutanoyl-[acyl-carrier protein] + NADP+ <=> Acetoacetyl-[acp] + NADPH + H+ (R04533, EC 1.1.1.100). Catalysed by 3-oxoacyl-[acyl-carrier protein] reductase: DKL56_02545.
- 3-Oxohexanoyl-[acp] => (3R)-3-Hydroxyhexanoyl-[acyl-carrier protein]. (3R)-3-Hydroxyhexanoyl-[acyl-carrier protein] + NADP+ <=> 3-Oxohexanoyl-[acp] + NADPH + H+ (R04953, EC 1.1.1.100). Catalysed by 3-oxoacyl-[acyl-carrier protein] reductase: DKL56_02545.
- 3-Oxooctanoyl-[acp] => (3R)-3-Hydroxyoctanoyl-[acyl-carrier protein]. (3R)-3-Hydroxyoctanoyl-[acyl-carrier protein] + NADP+ <=> 3-Oxooctanoyl-[acp] + NADPH + H+ (R04536, EC 1.1.1.100). Catalysed by 3-oxoacyl-[acyl-carrier protein] reductase: DKL56_02545.
- 3-Oxodecanoyl-[acp] => (3R)-3-Hydroxydecanoyl-[acyl-carrier protein]. (3R)-3-Hydroxydecanoyl-[acyl-carrier protein] + NADP+ <=> 3-Oxodecanoyl-[acp] + NADPH (R04534, EC 1.1.1.100). Catalysed by 3-oxoacyl-[acyl-carrier protein] reductase: DKL56_02545.
- 3-Oxododecanoyl-[acp] => (3R)-3-Hydroxydodecanoyl-[acyl-carrier protein]. (3R)-3-Hydroxydodecanoyl-[acyl-carrier protein] + NADP+ <=> 3-Oxododecanoyl-[acp] + NADPH + H+ (R04964, EC 1.1.1.100). Catalysed by 3-oxoacyl-[acyl-carrier protein] reductase: DKL56_02545.
- 3-Oxotetradecanoyl-[acp] => (3R)-3-Hydroxytetradecanoyl-[acyl-carrier protein]. (3R)-3-Hydroxytetradecanoyl-[acyl-carrier protein] + NADP+ <=> 3-Oxotetradecanoyl-[acp] + NADPH + H+ (R04566, EC 1.1.1.100). Catalysed by 3-oxoacyl-[acyl-carrier protein] reductase: DKL56_02545.
- 3-Oxohexadecanoyl-[acp] => (3R)-3-Hydroxypalmitoyl-[acyl-carrier protein]. (3R)-3-Hydroxypalmitoyl-[acyl-carrier protein] + NADP+ <=> 3-Oxohexadecanoyl-[acp] + NADPH + H+ (R04543, EC 1.1.1.100). Catalysed by 3-oxoacyl-[acyl-carrier protein] reductase: DKL56_02545.
- 3-Oxohexanoyl-CoA <=> Butanoyl-CoA + Acetyl-CoA. Acetyl-CoA + Butanoyl-CoA <=> CoA + 3-Oxohexanoyl-CoA (R01177, EC 2.3.1.9). Catalysed by acetyl-CoA C-acetyltransferase: DKL56_02385.
- Acetoacetyl-CoA <=> Acetyl-CoA. 2 Acetyl-CoA <=> CoA + Acetoacetyl-CoA (R00238, EC 2.3.1.9). Catalysed by acetyl-CoA C-acetyltransferase: DKL56_02385.
- 3-Oxostearoyl-[acp] => (3R)-3-Hydroxyoctadecanoyl-[acyl-carrier protein]. 3-Oxostearoyl-[acp] + NADPH + H+ <=> (3R)-3-Hydroxyoctadecanoyl-[acyl-carrier protein] + NADP+ (R07763, EC 1.1.1.100). Catalysed by 3-oxoacyl-[acyl-carrier protein] reductase: DKL56_02545.

The pathway described above: Fatty acid metabolism - Lactobacillus apis
KEGG pathway lapi01212
Class: Pathway map
